# Cardiolipin Biosynthesis CL(i-13:0/a-21:0/a-21:0/i-22:0) (SMP0056322, PW057240)

Organism: Homo sapiens
Category: Disease

## Reactions
1. NADH + Dihydroxyacetone phosphate + Hydrogen Ion => NAD + Glycerol 3-phosphate; catalyst: Glycerol-3-phosphate dehydrogenase [NAD(+)], cytoplasmic (GPD1)
2. Isotridecanoyl-CoA + Glycerol 3-phosphate => Coenzyme A + LPA(i-13:0/0:0); catalyst: Glycerol-3-phosphate acyltransferase 1, mitochondrial (GPAM)
3. LPA(i-13:0/0:0) + Anteisoheneicosanoyl-CoA => Coenzyme A + PA(i-13:0/a-21:0); catalyst: 1-acyl-sn-glycerol-3-phosphate acyltransferase epsilon (AGPAT5)
4. Cytidine triphosphate + PA(i-13:0/a-21:0) => Pyrophosphate + CDP-DG(i-13:0/a-21:0); catalyst: Phosphatidate cytidylyltransferase 2 (CDS2); EC 2.7.7.41
5. CDP-DG(i-13:0/a-21:0) + Glycerol 3-phosphate => Cytidine monophosphate + PGP(i-13:0/a-21:0); catalyst: CDP-diacylglycerol--glycerol-3-phosphate 3-phosphatidyltransferase, mitochondrial (PGS1); EC 2.7.8.5
6. PGP(i-13:0/a-21:0) + Water => PG(i-13:0/a-21:0) + Phosphate; catalyst: Phosphatidylglycerophosphatase and protein-tyrosine phosphatase 1 (PTPMT1)
7. CDP-DG(a-21:0/i-22:0) + PG(i-13:0/a-21:0) => Cytidine monophosphate + CL(i-13:0/a-21:0/a-21:0/i-22:0); catalyst: Cardiolipin synthase (CRLS1)

## Linked pathways
Glycolysis via Dihydroxyacetone phosphate

## Proteins
Phosphatidate cytidylyltransferase 2 (CDS2, O95674); Cardiolipin synthase (CRLS1, Q9UJA2); CDP-diacylglycerol--glycerol-3-phosphate 3-phosphatidyltransferase, mitochondrial (PGS1, Q32NB8); Glycerol-3-phosphate acyltransferase 1, mitochondrial (GPAM, Q9HCL2); Glycerol-3-phosphate dehydrogenase [NAD(+)], cytoplasmic (GPD1, P21695); Phosphatidylglycerophosphatase and protein-tyrosine phosphatase 1 (PTPMT1, Q8WUK0); 1-acyl-sn-glycerol-3-phosphate acyltransferase epsilon (AGPAT5, Q9NUQ2)

## Metabolites
Anteisoheneicosanoyl-CoA; CDP-DG(a-21:0/i-22:0); CDP-DG(i-13:0/a-21:0); CL(i-13:0/a-21:0/a-21:0/i-22:0); Coenzyme A; Cytidine monophosphate; Cytidine triphosphate; Dihydroxyacetone phosphate; Glycerol 3-phosphate; Hydrogen Ion; Isotridecanoyl-CoA; LPA(i-13:0/0:0); NAD; NADH; PA(i-13:0/a-21:0); PG(i-13:0/a-21:0); PGP(i-13:0/a-21:0); Phosphate; Pyrophosphate; Water

## Summary
Cardiolipin (CL) is an important component of the inner mitochondrial membrane where it constitutes about 20% of the total lipid composition. It is essential for the optimal function of numerous enzymes that are involved in mitochondrial energy metabolism. (Wikipedia) Cardiolipin biosynthesis occurs mainly in the mitochondria, but there also exists an alternative synthesis route for CDP-diacylglycerol that takes place in the endoplasmic reticulum. This second route may supplement this pathway. All membrane-localized enzymes are coloured dark green in the image. First, dihydroxyacetone phosphate (or glycerone phosphate) from glycolysis is used by the cytosolic enzyme glycerol-3-phosphate dehydrogenase [NAD(+)] to synthesize sn-glycerol 3-phosphate. Second, the mitochondrial outer membrane enzyme glycerol-3-phosphate acyltransferase esterifies an acyl-group to the sn-1 position of sn-glycerol 3-phosphate to form 1-acyl-sn-glycerol 3-phosphate (lysophosphatidic acid or LPA). Third, the enzyme 1-acyl-sn-glycerol-3-phosphate acyltransferase converts LPA into phosphatidic acid (PA or 1,2-diacyl-sn-glycerol 3-phosphate) by esterifying an acyl-group to the sn-2 position of the glycerol backbone. PA is then transferred to the inner mitochondrial membrane to continue cardiolipin synthesis. Fourth, magnesium-dependent phosphatidate cytidylyltransferase catalyzes the conversion of PA into CDP-diacylglycerol. Fifth, CDP-diacylglycerol--glycerol-3-phosphate 3-phosphatidyltransferase synthesizes phosphatidylglycerophosphate (PGP). Sixth, phosphatidylglycerophosphatase and protein-tyrosine phosphatase dephosphorylates PGP to form phosphatidylglycerol (PG). Last, cardiolipin synthase catalyzes the synthesis of cardiolipin by transferring a phosphatidyl group from a second CDP-diacylglycerol to PG. It requires a divalent metal cation cofactor. Newly synthesized cardiolipins undergo remodeling, a process carried out by the enzyme tafazzin. A mutated tafazzin gene disrupts this post-synthetic remodeling and causes Barth syndrome (BTHS), an X-linked human disease (PMID: 16973164). BTHS patients seem to lack acyl specificity and consequently, many potential cardiolipin species can exist (PMID: 16226238).

## References
PMID 16678169, PMID 21173190, PMID 22409430, PMID 18238778, PMID 16460752, PMID 24549054, PMID 7772607, PMID 14702039, PMID 17974005